Path2Models BMID000000142386: Biosynthesis of siderophore group nonribosomal peptides
Organism: Serratia sp. AS13
4 reactions and 5 genes.
The model assigns no subsystems; reactions are grouped by the KEGG pathway of their KEGG reaction, so a group may be only a fragment of its pathway. Arrows are two-way because the pipeline did not curate directions.

1. chorismate hydroxymutase, EC 5.4.4.2, 5.4.99.6
   chorismate(2-) <=> isochorismate(2-)  (intracellular)
   Genes: SerAS13_3482 or SerAS13_3616

2. isochorismate pyruvate-lyase (salicylate-forming), EC 4.2.99.21
   pyruvate + salicylate <=> isochorismate(2-)  (intracellular)
   Genes: SerAS13_3689

3. Isochorismate pyruvate-hydrolase, EC 3.3.2.1
   H2O + isochorismate(2-) <=> 2,3-dihydroxy-2,3-dihydrobenzoate + pyruvate  (intracellular)
   Genes: SerAS13_3614

4. 2,3-dihydro-2,3-dihydroxybenzoate:NAD+ oxidoreductase, EC 1.3.1.28
   H(+) + NADH(2-) + 2,3-dihydroxybenzoate <=> 2,3-dihydroxy-2,3-dihydrobenzoate + NAD(+)  (intracellular)
   Genes: SerAS13_3613